Metabolic pathways - Trichoderma reesei RUT C-30 (part 8 of 10)
KEGG pathway trr01100
Organism: Trichoderma reesei RUT C-30 (Eukaryotes > Fungi > Ascomycetes > Sordariomycetes)
Derived from the reference map by orthology, which does not show that the pathway is active here.

[Further reactions]
  Heme O <=> Heme A. Heme O + H2O + 2 Acceptor <=> Heme A + 2 Reduced acceptor (R07412, EC 1.17.99.9). Catalysed by heme a synthase: M419DRAFT_36636.
  L-Proline <=> Hydroxyproline. L-Proline + 2-Oxoglutarate + Oxygen <=> Hydroxyproline + Succinate + CO2 (R01252, EC 1.14.11.2). Catalysed by prolyl 4-hydroxylase: M419DRAFT_10287, M419DRAFT_35896.
  Hydroxyproline <=> L-1-Pyrroline-3-hydroxy-5-carboxylate. Hydroxyproline + NAD+ <=> L-1-Pyrroline-3-hydroxy-5-carboxylate + NADH + H+ (R03291, EC 1.5.1.2). Catalysed by pyrroline-5-carboxylate reductase: M419DRAFT_70634, M419DRAFT_72340.
  Hydroxyproline <=> L-1-Pyrroline-3-hydroxy-5-carboxylate. Hydroxyproline + NADP+ <=> L-1-Pyrroline-3-hydroxy-5-carboxylate + NADPH + H+ (R03293, EC 1.5.1.2). Catalysed by pyrroline-5-carboxylate reductase: M419DRAFT_70634, M419DRAFT_72340.
  alpha-D-Ribose 1-phosphate <=> D-Ribose 5-phosphate (R01057, EC 5.4.2.2). Catalysed by phosphoglucomutase: M419DRAFT_107609.
  UMP <=> UTP. UTP + H2O <=> UMP + Diphosphate (R00662, EC 3.6.1.-). Catalysed by nucleoside triphosphate pyrophosphatase: M419DRAFT_137695.
  UMP <=> Uracil. UMP + Diphosphate <=> Uracil + 5-Phospho-alpha-D-ribose 1-diphosphate (R00966, EC 2.4.2.9). Catalysed by uracil phosphoribosyltransferase: M419DRAFT_108605, M419DRAFT_113676.
  UMP <=> Uridine. UTP + Uridine <=> UDP + UMP (R00967). Catalysed by uridine kinase: M419DRAFT_135752.
  UMP <=> Uridine. GTP + Uridine <=> GDP + UMP (R00968, EC 2.7.1.48). Catalysed by uridine kinase: M419DRAFT_135752.
  UMP <=> Uridine. ITP + Uridine <=> IDP + UMP (R00970). Catalysed by uridine kinase: M419DRAFT_135752.
  UMP <=> Uridine. dGTP + Uridine <=> dGDP + UMP (R01880). Catalysed by uridine kinase: M419DRAFT_135752.
  UMP <=> Uridine. dTTP + Uridine <=> dTDP + UMP (R02097). Catalysed by uridine kinase: M419DRAFT_135752.
  UMP <=> Uridine. dCTP + Uridine <=> dCDP + UMP (R02327). Catalysed by uridine kinase: M419DRAFT_135752.
  UMP <=> Uridine. dUTP + Uridine <=> dUDP + UMP (R02332). Catalysed by uridine kinase: M419DRAFT_135752.
  Riboflavin <=> FMN. FMN + H2O <=> Riboflavin + Orthophosphate (R00548, EC 3.1.3.2). Catalysed by acid phosphatase: M419DRAFT_101519; low molecular weight phosphotyrosine protein phosphatase: M419DRAFT_39703.
  Thiamin diphosphate <=> Thiamin triphosphate. Thiamin triphosphate + H2O <=> Thiamin diphosphate + Orthophosphate (R00618, EC 3.6.1.28). Catalysed by thiamine-triphosphatase: M419DRAFT_82308.
  Thiamin diphosphate <=> Thiamin triphosphate. Thiamin diphosphate + ADP <=> Thiamin triphosphate + AMP (R11319, EC 2.7.4.3). Catalysed by adenylate kinase: M419DRAFT_99126.
  1-Phosphatidyl-D-myo-inositol <=> Inositol 1-phosphate. 1-Phosphatidyl-D-myo-inositol + H2O <=> Inositol 1-phosphate + 1,2-Diacyl-sn-glycerol (R03332, EC 3.1.4.11, 3.1.4.3, 4.6.1.13). Catalysed by phospholipase C: M419DRAFT_139407; 1-phosphatidylinositol phosphodiesterase: M419DRAFT_133321, M419DRAFT_71841; phosphatidylinositol phospholipase C, delta: M419DRAFT_76630, M419DRAFT_81129, M419DRAFT_84505, M419DRAFT_96485.
  Inositol 1-phosphate <=> myo-Inositol. Inositol 1-phosphate + H2O <=> myo-Inositol + Orthophosphate (R01185, EC 3.1.3.25). Catalysed by myo-inositol-1(or 4)-monophosphatase: M419DRAFT_8338.
  myo-Inositol + CDP-diacylglycerol <=> 1-Phosphatidyl-D-myo-inositol. CDP-diacylglycerol + myo-Inositol <=> CMP + 1-Phosphatidyl-D-myo-inositol (R01802, EC 2.7.8.11). Catalysed by CDP-diacylglycerol--inositol 3-phosphatidyltransferase: M419DRAFT_23297.
  1-Phosphatidyl-D-myo-inositol <=> 1-Phosphatidyl-1D-myo-inositol 3-phosphate. ATP + 1-Phosphatidyl-D-myo-inositol <=> ADP + 1-Phosphatidyl-1D-myo-inositol 3-phosphate (R03362, EC 2.7.1.137). Catalysed by phosphatidylinositol 3-kinase: M419DRAFT_11141.
  1-Phosphatidyl-D-myo-inositol <=> 1-Phosphatidyl-1D-myo-inositol 4-phosphate. 1-Phosphatidyl-1D-myo-inositol 4-phosphate + H2O <=> 1-Phosphatidyl-D-myo-inositol + Orthophosphate (R11680, EC 3.1.3.-). Catalysed by phosphatidylinositol 4-phosphatase: M419DRAFT_141783.
  1-Phosphatidyl-1D-myo-inositol 4-phosphate <=> 1-Phosphatidyl-D-myo-inositol 4,5-bisphosphate. 1-Phosphatidyl-D-myo-inositol 4,5-bisphosphate + H2O <=> 1-Phosphatidyl-1D-myo-inositol 4-phosphate + Orthophosphate (R04404, EC 3.1.3.36). Catalysed by inositol polyphosphate 5-phosphatase INPP5B/F: M419DRAFT_143077; synaptojanin: M419DRAFT_111767.
  (GlcN)1 (Ino(acyl)-P)1 (Man)3 (EtN)1 (P)1 <=> (GlcN)1 (Ino(acyl)-P)1 (Man)4 (EtN)1 (P)1. Dolichyl phosphate D-mannose + G00149 <=> Dolichyl phosphate + G00140 (R07129, EC 2.4.1.-). Catalysed by GPI mannosyltransferase 4: M419DRAFT_31785.
  (GlcN)1 (Ino(acyl)-P)1 (Man)4 (EtN)1 (P)1 <=> (GlcN)1 (Ino(acyl)-P)1 (Man)4 (EtN)2 (P)2. Phosphatidylethanolamine + G00140 <=> 1,2-Diacyl-sn-glycerol + G00141 (R05923, EC 2.7.-.-). Catalysed by GPI ethanolamine phosphate transferase 2/3 subunit F: M419DRAFT_133228; GPI ethanolamine phosphate transferase 3 subunit O: M419DRAFT_86379.
  (GlcN)1 (Ino(acyl)-P)1 (Man)4 (EtN)2 (P)2 <=> (GlcN)1 (Ino(acyl)-P)1 (Man)4 (EtN)3 (P)3. Phosphatidylethanolamine + G00141 <=> 1,2-Diacyl-sn-glycerol + G00151 (R05924, EC 2.7.-.-). Catalysed by GPI ethanolamine phosphate transferase 2/3 subunit F: M419DRAFT_133228; ethanolamine phosphate transferase 2 subunit G: M419DRAFT_92072.
  Menaquinone <=> Menaquinol. Menaquinone + H+ + NADH <=> Menaquinol + NAD+ (R02964, EC 1.6.5.2). Catalysed by NAD(P)H dehydrogenase (quinone): M419DRAFT_23472.
  4-Hydroxybenzoate <=> Benzoate. Benzoate + [Reduced NADPH---hemoprotein reductase] + Oxygen <=> 4-Hydroxybenzoate + [Oxidized NADPH---hemoprotein reductase] + H2O (R01295, EC 1.14.14.92). Catalysed by benzoate 4-monooxygenase: M419DRAFT_101946.
  2-Polyprenyl-6-methoxyphenol <=> 2-Polyprenyl-6-methoxy-1,4-benzoquinone. 2-Polyprenyl-6-methoxyphenol + Oxygen <=> 2-Polyprenyl-6-methoxy-1,4-benzoquinone + H2O (R08773, EC 1.14.13.-). Catalysed by 4-hydroxy-3-polyprenylbenzoate 5-hydroxylase / 2-methoxy-6-polyprenylphenol 4-hydroxylase: M419DRAFT_107643.
  2-Polyprenyl-6-methoxy-1,4-benzoquinone <=> 2-Polyprenyl-3-methyl-6-methoxy-1,4-benzoquinone. 2-Polyprenyl-6-methoxy-1,4-benzoquinone + S-Adenosyl-L-methionine <=> 2-Polyprenyl-3-methyl-6-methoxy-1,4-benzoquinone + S-Adenosyl-L-homocysteine (R08774). Catalysed by 2-methoxy-6-polyprenyl-1,4-benzoquinol methylase: M419DRAFT_73183.
  2-Polyprenyl-3-methyl-6-methoxy-1,4-benzoquinone <=> 2-Polyprenyl-3-methyl-5-hydroxy-6-methoxy-1,4-benzoquinone. 2-Polyprenyl-3-methyl-6-methoxy-1,4-benzoquinone + Reduced acceptor + Oxygen <=> 2-Polyprenyl-3-methyl-5-hydroxy-6-methoxy-1,4-benzoquinone + Acceptor + H2O (R08775, EC 1.14.13.-). Catalysed by 3-demethoxyubiquinol 3-hydroxylase: M419DRAFT_81590.
  L-Homocysteine <=> L-Methionine. S-Methyl-L-methionine + L-Homocysteine <=> 2 L-Methionine (R11063, EC 2.1.1.10). Catalysed by homocysteine S-methyltransferase: M419DRAFT_63200.
  Sucrose <=> D-Glucose + D-Fructose. Sucrose + H2O <=> D-Fructose + D-Glucose (R00801, EC 3.2.1.10, 3.2.1.20). Catalysed by oligo-1,6-glucosidase: M419DRAFT_75171; alpha-glucosidase: M419DRAFT_104546, M419DRAFT_130860.
  alpha,alpha-Trehalose <=> D-Glucose. alpha,alpha-Trehalose + H2O <=> 2 D-Glucose (R00010, EC 3.2.1.28). Catalysed by alpha,alpha-trehalase: M419DRAFT_102372, M419DRAFT_99403; alpha,alpha-trehalase: M419DRAFT_139320.
  UDP-glucose <=> alpha,alpha'-Trehalose 6-phosphate. UDP-glucose + alpha-D-Glucose 6-phosphate <=> UDP + alpha,alpha'-Trehalose 6-phosphate (R02737, EC 2.4.1.15). Catalysed by trehalose 6-phosphate synthase: M419DRAFT_24685; trehalose 6-phosphate synthase/phosphatase: M419DRAFT_67350, M419DRAFT_7224.
  alpha,alpha'-Trehalose 6-phosphate <=> alpha,alpha-Trehalose. alpha,alpha'-Trehalose 6-phosphate + H2O <=> alpha,alpha-Trehalose + Orthophosphate (R02778, EC 3.1.3.12). Catalysed by trehalose 6-phosphate synthase/phosphatase: M419DRAFT_67350, M419DRAFT_7224.
  Cellulose <=> Cellobiose. Cellulose + H2O <=> Cellulose + Cellobiose (R02886, EC 3.2.1.91). Catalysed by cellulose 1,4-beta-cellobiosidase: M419DRAFT_125125; cellulose 1,4-beta-cellobiosidase: M419DRAFT_122470.
  Cellobiose <=> D-Glucose. Cellobiose + H2O <=> 2 D-Glucose (R00306, EC 3.2.1.21). Catalysed by beta-glucosidase: M419DRAFT_109567, M419DRAFT_122639, M419DRAFT_125268, M419DRAFT_136547, M419DRAFT_25095, M419DRAFT_74305, M419DRAFT_86704, M419DRAFT_8750.
  Cellulose <=> Cellodextrin. Cellulose + H2O <=> Cellulose + Cellodextrin (R11307, EC 3.2.1.4). Catalysed by endoglucanase: M419DRAFT_25940, M419DRAFT_27047, M419DRAFT_68509, M419DRAFT_72489; cellulase: M419DRAFT_5304.
  Cellodextrin <=> Cellobiose. Cellodextrin + (n-2) H2O <=> (n-2) D-Glucose + Cellobiose (R02887, EC 3.2.1.21). Catalysed by beta-glucosidase: M419DRAFT_109567, M419DRAFT_122639, M419DRAFT_125268, M419DRAFT_136547, M419DRAFT_25095, M419DRAFT_74305, M419DRAFT_86704, M419DRAFT_8750.
  Cellodextrin <=> Cellobiose (R11308, EC 3.2.1.4, 3.2.1.91). Catalysed by endoglucanase: M419DRAFT_25940, M419DRAFT_27047, M419DRAFT_68509, M419DRAFT_72489; cellulose 1,4-beta-cellobiosidase: M419DRAFT_125125; cellulase: M419DRAFT_5304; cellulose 1,4-beta-cellobiosidase: M419DRAFT_122470.
  UDP-glucose <=> 1,3-beta-D-Glucan. UDP-glucose + 1,3-beta-D-Glucan <=> UDP + 1,3-beta-D-Glucan (R03118, EC 2.4.1.34). Catalysed by 1,3-beta-glucan synthase: M419DRAFT_139875.
  1,3-beta-D-Glucan <=> D-Glucose. 1,3-beta-D-Glucan + H2O <=> D-Glucose + 1,3-beta-D-Glucan (R00308, EC 3.2.1.39, 3.2.1.58). Catalysed by glucan endo-1,3-beta-D-glucosidase: M419DRAFT_110434, M419DRAFT_124460; glucan 1,3-beta-glucosidase: M419DRAFT_131384, M419DRAFT_25104, M419DRAFT_73541, M419DRAFT_7681.
  beta-D-Glucoside <=> D-Glucose. beta-D-Glucoside + H2O <=> D-Glucose + ROH (R03527, EC 3.2.1.21). Catalysed by beta-glucosidase: M419DRAFT_109567, M419DRAFT_122639, M419DRAFT_125268, M419DRAFT_136547, M419DRAFT_25095, M419DRAFT_74305, M419DRAFT_86704, M419DRAFT_8750.
  D-Glucuronolactone <=> D-Glucarate. D-Glucuronolactone + NAD+ + 2 H2O <=> D-Glucarate + NADH + H+ (R02957, EC 1.2.1.3). Catalysed by aldehyde dehydrogenase (NAD+): M419DRAFT_102498, M419DRAFT_24878, M419DRAFT_35855, M419DRAFT_77442.
  L-Xylulose <=> L-Arabitol. L-Arabitol + NAD+ <=> L-Xylulose + NADH + H+ (R01903, EC 1.1.1.12). Catalysed by L-arabinitol 4-dehydrogenase: M419DRAFT_10353, M419DRAFT_123870.
  O-Succinyl-L-homoserine <=> 2-Oxobutanoate. O-Succinyl-L-homoserine + H2O <=> 2-Oxobutanoate + Succinate + Ammonia (R00999, EC 2.5.1.48). Catalysed by cystathionine gamma-synthase: M419DRAFT_35200, M419DRAFT_87945.
  O-Succinyl-L-homoserine <=> L-Homocysteine. O-Succinyl-L-homoserine + Hydrogen sulfide <=> L-Homocysteine + Succinate (R01288, EC 2.5.1.48). Catalysed by cystathionine gamma-synthase: M419DRAFT_35200, M419DRAFT_87945.
  Indole-3-acetaldehyde <=> Indole-3-acetate. Indole-3-acetaldehyde + NAD+ + H2O <=> Indole-3-acetate + NADH + H+ (R02678, EC 1.2.1.3). Catalysed by aldehyde dehydrogenase (NAD+): M419DRAFT_102498, M419DRAFT_24878, M419DRAFT_35855, M419DRAFT_77442.
  (Indol-3-yl)acetamide <=> Indole-3-acetate. (Indol-3-yl)acetamide + H2O <=> Indole-3-acetate + Ammonia (R03096, EC 3.5.1.4). Catalysed by amidase: M419DRAFT_102495, M419DRAFT_10609, M419DRAFT_111527, M419DRAFT_136571, M419DRAFT_139546, M419DRAFT_143253, M419DRAFT_27066, M419DRAFT_34146, M419DRAFT_91489, M419DRAFT_91732.
  3-Indoleacetonitrile <=> Indole-3-acetate. 3-Indoleacetonitrile + 2 H2O <=> Indole-3-acetate + Ammonia (R03093, EC 3.5.5.1). Catalysed by nitrilase: M419DRAFT_10761, M419DRAFT_85231, M419DRAFT_91336.
  L-Formylkynurenine <=> Formylanthranilate. L-Formylkynurenine + H2O <=> Formylanthranilate + L-Alanine (R03936, EC 3.7.1.3). Catalysed by kynureninase: M419DRAFT_84874.
  Formylanthranilate <=> Anthranilate. Formylanthranilate + H2O <=> Formate + Anthranilate (R00988, EC 3.5.1.9). Catalysed by kynurenine formamidase: M419DRAFT_39021.
  Anthranilate <=> L-Kynurenine. L-Kynurenine + H2O <=> Anthranilate + L-Alanine (R00987, EC 3.7.1.3). Catalysed by kynureninase: M419DRAFT_84874.
  L-Kynurenine <=> 4-(2-Aminophenyl)-2,4-dioxobutanoate. L-Kynurenine + 2-Oxoglutarate <=> 4-(2-Aminophenyl)-2,4-dioxobutanoate + L-Glutamate (R01956, EC 2.6.1.7). Catalysed by kynurenine aminotransferase: M419DRAFT_132179, M419DRAFT_99038.
  3-Hydroxyanthranilate <=> Cinnavalininate. 2 3-Hydroxyanthranilate + 4 Oxygen <=> Cinnavalininate + 2 Superoxide + 2 Hydrogen peroxide + 2 H+ (R02670, EC 1.11.1.21, 1.11.1.6). Catalysed by catalase: M419DRAFT_111076, M419DRAFT_13147, M419DRAFT_24060, M419DRAFT_34795, M419DRAFT_37947, M419DRAFT_39633, M419DRAFT_70058; catalase-peroxidase: M419DRAFT_103650, M419DRAFT_93070.
  Nicotinate D-ribonucleotide <=> Nicotinate. Nicotinate D-ribonucleotide + Diphosphate + ADP + Orthophosphate <=> Nicotinate + 5-Phospho-alpha-D-ribose 1-diphosphate + ATP + H2O + H+ (R01724, EC 6.3.4.21). Catalysed by nicotinate phosphoribosyltransferase: M419DRAFT_137808.
  Nicotinate D-ribonucleotide <=> Deamino-NAD+. Deamino-NAD+ + H2O <=> AMP + Nicotinate D-ribonucleotide (R03004, EC 3.6.1.22). Catalysed by NAD+ diphosphatase: M419DRAFT_142149.
  Nicotinate D-ribonucleotide <=> Nicotinate D-ribonucleoside. Nicotinate D-ribonucleotide + H2O <=> Nicotinate D-ribonucleoside + Orthophosphate (R03346, EC 3.1.3.-). Catalysed by IMP and pyridine-specific 5'-nucleotidase: M419DRAFT_140832; pyrimidine and pyridine-specific 5'-nucleotidase: M419DRAFT_90576.
  Nicotinate D-ribonucleoside <=> Nicotinate. Nicotinate D-ribonucleoside + H2O <=> Nicotinate + D-Ribose (R10046, EC 3.2.2.3). Catalysed by uridine nucleosidase: M419DRAFT_96225.
  Nicotinate D-ribonucleotide <=> Nicotinate D-ribonucleoside. Nicotinate D-ribonucleotide + ADP <=> Nicotinate D-ribonucleoside + ATP (R03347, EC 2.7.1.173). Catalysed by nicotinamide/nicotinate riboside kinase: M419DRAFT_101887.
  NAD+ <=> NADP+. ATP + NAD+ <=> ADP + NADP+ (R00104, EC 2.7.1.23). Catalysed by NAD+ kinase: M419DRAFT_140390, M419DRAFT_93726.
  NAD+ <=> Nicotinamide. NAD+ + Histone N6-acetyl-L-lysine + H2O <=> Nicotinamide + Histone-L-lysine + O-Acetyl-ADP-ribose + H+ (R10633, EC 2.3.1.286). Catalysed by NAD-dependent protein deacetylase SIR2: M419DRAFT_101213, M419DRAFT_31691, M419DRAFT_96437; NAD-dependent protein deacetylase/lipoamidase sirtuin 4: M419DRAFT_38017; NAD-dependent protein deacetylase sirtuin 5: M419DRAFT_25614.
  NAD+ <=> Nicotinamide. NAD+ + Protein N6-acetyl-L-lysine + H2O <=> Nicotinamide + Protein lysine + O-Acetyl-ADP-ribose + H+ (R10634, EC 2.3.1.286). Catalysed by NAD-dependent protein deacetylase SIR2: M419DRAFT_101213, M419DRAFT_31691, M419DRAFT_96437; NAD-dependent protein deacetylase/lipoamidase sirtuin 4: M419DRAFT_38017; NAD-dependent protein deacetylase sirtuin 5: M419DRAFT_25614.
  NAD+ <=> NADP+. NADPH + NAD+ + H+ <=> NADP+ + NADH + H+ (R13176, EC 7.1.1.1). Catalysed by proton-translocating NAD(P)+ transhydrogenase: M419DRAFT_109361.
  dGDP <=> dGTP. dGTP + Pyruvate <=> dGDP + Phosphoenolpyruvate (R01858, EC 2.7.1.40). Catalysed by pyruvate kinase: M419DRAFT_94961.
  dGDP <=> dGMP. ATP + dGMP <=> ADP + dGDP (R02090, EC 2.7.4.8). Catalysed by guanylate kinase: M419DRAFT_135204, M419DRAFT_9075.
  dCDP <=> dCMP. ATP + dCMP <=> ADP + dCDP (R01665, EC 2.7.4.14). Catalysed by UMP-CMP kinase: M419DRAFT_128405, M419DRAFT_82159.
  Links Enzyme N6-(lipoyl)lysine + 4-Methyl-2-oxopentanoate and [Dihydrolipoyllysine-residue (2-methylpropanoyl)transferase] S-(3-methylbutanoyl)dihydrolipoyllysine. 4-Methyl-2-oxopentanoate + Enzyme N6-(lipoyl)lysine <=> [Dihydrolipoyllysine-residue (2-methylpropanoyl)transferase] S-(3-methylbutanoyl)dihydrolipoyllysine + CO2 (R01702, EC 1.2.4.4). Catalysed by 2-oxoisovalerate dehydrogenase E1 component subunit alpha: M419DRAFT_127428; 2-oxoisovalerate dehydrogenase E1 component subunit beta: M419DRAFT_137904.
  1,4-beta-D-Mannan <=> D-Mannose. 1,4-beta-D-Mannan + (n-1) H2O <=> n D-Mannose (R01332, EC 3.2.1.78). Catalysed by mannan endo-1,4-beta-mannosidase: M419DRAFT_122377, M419DRAFT_32448.
  Formate <=> CO2. Formate + NAD+ <=> H+ + CO2 + NADH (R00519, EC 1.17.1.9). Catalysed by formate dehydrogenase: M419DRAFT_76405.
  Formate <=> Oxalate. Oxalate <=> Formate + CO2 (R00522, EC 4.1.1.2). Catalysed by oxalate decarboxylase: M419DRAFT_126271.
  4-Guanidinobutanamide <=> 4-Guanidinobutanoate. 4-Guanidinobutanamide + H2O <=> 4-Guanidinobutanoate + Ammonia (R03180, EC 3.5.1.4). Catalysed by amidase: M419DRAFT_102495, M419DRAFT_10609, M419DRAFT_111527, M419DRAFT_136571, M419DRAFT_139546, M419DRAFT_143253, M419DRAFT_27066, M419DRAFT_34146, M419DRAFT_91489, M419DRAFT_91732.
  D-Arginine <=> 5-Guanidino-2-oxopentanoate. D-Arginine + H2O + Oxygen <=> 5-Guanidino-2-oxopentanoate + Ammonia + Hydrogen peroxide (R02923, EC 1.4.3.3). Catalysed by D-amino-acid oxidase: M419DRAFT_103660, M419DRAFT_72306.
  Pyridoxal phosphate <=> Pyridoxamine phosphate. Pyridoxamine phosphate + H2O + Oxygen <=> Pyridoxal phosphate + Ammonia + Hydrogen peroxide (R00277, EC 1.4.3.5). Catalysed by pyridoxamine 5'-phosphate oxidase: M419DRAFT_70990, M419DRAFT_98759.
  Pyridoxamine phosphate <=> Pyridoxamine. ATP + Pyridoxamine <=> ADP + Pyridoxamine phosphate (R02493, EC 2.7.1.35). Catalysed by pyridoxine kinase: M419DRAFT_6247.
  D-Gluconic acid <=> D-Glucono-1,5-lactone. D-Glucono-1,5-lactone + H2O <=> D-Gluconic acid (R01519, EC 3.1.1.17). Catalysed by gluconolactonase: M419DRAFT_69634.
  D-Gluconic acid <=> 6-Phospho-D-gluconate. ATP + D-Gluconic acid <=> ADP + 6-Phospho-D-gluconate (R01737, EC 2.7.1.12). Catalysed by gluconokinase: M419DRAFT_6285, M419DRAFT_80636.
  2-Dehydro-3-deoxy-D-gluconate <=> (4S)-4,6-Dihydroxy-2,5-dioxohexanoate. 2-Dehydro-3-deoxy-D-gluconate + NAD+ <=> (4S)-4,6-Dihydroxy-2,5-dioxohexanoate + NADH + H+ (R01542, EC 1.1.1.127). Catalysed by 2-dehydro-3-deoxy-D-gluconate 5-dehydrogenase: M419DRAFT_109049.
  O-Phospho-L-serine <=> L-Cysteine. O-Phospho-L-serine + Hydrogen sulfide <=> L-Cysteine + Orthophosphate (R07274, EC 2.5.1.47). Catalysed by cysteine synthase: M419DRAFT_100465, M419DRAFT_140219.
  Thiamine <=> 5-(2-Hydroxyethyl)-4-methylthiazole + 4-Amino-5-hydroxymethyl-2-methylpyrimidine. Thiamine + H2O <=> 4-Amino-5-hydroxymethyl-2-methylpyrimidine + 5-(2-Hydroxyethyl)-4-methylthiazole + H+ (R02133, EC 3.5.99.2). Catalysed by hydroxymethylpyrimidine/phosphomethylpyrimidine kinase / thiaminase: M419DRAFT_74942.
  4-Amino-5-aminomethyl-2-methylpyrimidine <=> 4-Amino-5-hydroxymethyl-2-methylpyrimidine. 4-Amino-5-aminomethyl-2-methylpyrimidine + H2O <=> 4-Amino-5-hydroxymethyl-2-methylpyrimidine + Ammonia (R09993, EC 3.5.99.2, 3.5.99.-). Catalysed by hydroxymethylpyrimidine/phosphomethylpyrimidine kinase / thiaminase: M419DRAFT_74942; thiamine phosphate phosphatase / amino-HMP aminohydrolase: M419DRAFT_137950.
  Androstenedione <=> 5alpha-Androstane-3,17-dione. 5alpha-Androstane-3,17-dione + NADP+ <=> Androstenedione + NADPH + H+ (R10242, EC 1.3.1.22). Catalysed by 3-oxo-5-alpha-steroid 4-dehydrogenase 3 / polyprenol reductase: M419DRAFT_127156.
  Estrone <=> Estradiol-17beta. Estradiol-17beta + NAD+ <=> Estrone + NADH + H+ (R02352, EC 1.1.1.62). Catalysed by 17beta-estradiol 17-dehydrogenase / very-long-chain 3-oxoacyl-CoA reductase: M419DRAFT_114843.
  Estriol <=> 16alpha-Hydroxyestrone. Estriol + NAD+ <=> 16alpha-Hydroxyestrone + NADH + H+ (R04681, EC 1.1.1.62). Catalysed by 17beta-estradiol 17-dehydrogenase / very-long-chain 3-oxoacyl-CoA reductase: M419DRAFT_114843.
  Estriol <=> 16alpha-Hydroxyestrone. Estriol + NADP+ <=> 16alpha-Hydroxyestrone + NADPH + H+ (R04682, EC 1.1.1.62). Catalysed by 17beta-estradiol 17-dehydrogenase / very-long-chain 3-oxoacyl-CoA reductase: M419DRAFT_114843.
  Estrone <=> Estradiol-17beta. Estradiol-17beta + NADP+ <=> Estrone + NADPH + H+ (R02353, EC 1.1.1.62). Catalysed by 17beta-estradiol 17-dehydrogenase / very-long-chain 3-oxoacyl-CoA reductase: M419DRAFT_114843.
  dTMP <=> dTDP. dTDP + H2O <=> dTMP + Orthophosphate (R02092, EC 3.6.1.5). Catalysed by Golgi apyrase: M419DRAFT_126703.
  dTDP <=> dTTP. dTTP + H2O <=> dTDP + Orthophosphate (R02095, EC 3.6.1.5). Catalysed by Golgi apyrase: M419DRAFT_126703.
  dTTP <=> dTMP. dTTP + H2O <=> dTMP + Diphosphate (R11323, EC 3.6.1.-). Catalysed by nucleoside triphosphate pyrophosphatase: M419DRAFT_137695.
  Thymidine <=> dTMP. dTMP + H2O <=> Thymidine + Orthophosphate (R01569, EC 3.1.3.89). Catalysed by 5'-deoxynucleotidase: M419DRAFT_138795.
  8-Amino-7-oxononanoate <=> 7,8-Diaminononanoate. Spermidine + 8-Amino-7-oxononanoate <=> N-(3-Aminopropyl)-4-aminobutanal + 7,8-Diaminononanoate (R13517, EC 2.6.1.127). Catalysed by bifunctional dethiobiotin synthetase / spermidine---8-amino-7-oxononanoate transaminase: M419DRAFT_85598.
  7,8-Diaminononanoate <=> 8-Amino-7-(carboxyamino)nonanoate. 7,8-Diaminononanoate + CO2 <=> 8-Amino-7-(carboxyamino)nonanoate (R12933, EC 6.3.3.3). Catalysed by bifunctional dethiobiotin synthetase / spermidine---8-amino-7-oxononanoate transaminase: M419DRAFT_85598.
  Biotin <=> Biotinyl-5'-AMP. ATP + Biotin <=> Diphosphate + Biotinyl-5'-AMP (R01074, EC 6.3.4.10, 6.3.4.11, 6.3.4.15, 6.3.4.9). Catalysed by biotin---protein ligase: M419DRAFT_24638.
  Biotinyl-5'-AMP <=> Holo-[carboxylase]. Biotinyl-5'-AMP + Apo-[carboxylase] <=> AMP + Holo-[carboxylase] (R05145, EC 6.3.4.10, 6.3.4.11, 6.3.4.15, 6.3.4.9). Catalysed by biotin---protein ligase: M419DRAFT_24638.
  Urea <=> HCO3-. Urea + 2 H2O <=> HCO3- + 2 Ammonia (R13420, EC 3.5.1.5). Catalysed by urease: M419DRAFT_9467.
  HCO3- <=> CO2. HCO3- + H+ <=> CO2 + H2O (R10092, EC 4.2.1.1). Catalysed by carbonic anhydrase: M419DRAFT_134327, M419DRAFT_134760, M419DRAFT_26546, M419DRAFT_72863, M419DRAFT_74166, M419DRAFT_92249.
  ADP-glucose <=> D-Glucose 1-phosphate. ADP-glucose + H2O <=> AMP + D-Glucose 1-phosphate (R00951, EC 3.6.1.21). Catalysed by ADP-sugar diphosphatase: M419DRAFT_86440.
  Starch <=> alpha-D-Glucose. Starch + H2O <=> D-Glucose + Starch (R01790, EC 3.2.1.3). Catalysed by glucoamylase: M419DRAFT_70185.
  Starch <=> Dextrin. Starch <=> Dextrin + Maltose (R02112, EC 3.2.1.1). Catalysed by alpha-amylase: M419DRAFT_75754.
  Maltodextrin <=> Maltose. Maltodextrin + H2O <=> Maltose (R11262, EC 3.2.1.1). Catalysed by alpha-amylase: M419DRAFT_75754.
  Maltose <=> D-Glucose. Maltose + H2O <=> 2 D-Glucose (R00028, EC 3.2.1.20). Catalysed by alpha-glucosidase: M419DRAFT_104546, M419DRAFT_130860.
  4a-Hydroxytetrahydrobiopterin <=> Dihydrobiopterin. 4a-Hydroxytetrahydrobiopterin <=> Dihydrobiopterin + H2O (R04734, EC 4.2.1.96). Catalysed by 4a-hydroxytetrahydrobiopterin dehydratase: M419DRAFT_32670.
  Tetrahydrobiopterin <=> 7,8-Dihydrobiopterin. Tetrahydrobiopterin + NADP+ <=> 7,8-Dihydrobiopterin + NADPH + H+ (R11765, EC 1.5.1.3). Catalysed by dihydrofolate reductase: M419DRAFT_71055.
  Naringenin <=> Naringenin 7-O-beta-D-glucoside. Naringenin 7-O-beta-D-glucoside + H2O <=> Naringenin + beta-D-Glucose (R13081, EC 3.2.1.21). Catalysed by beta-glucosidase: M419DRAFT_109567, M419DRAFT_122639, M419DRAFT_125268, M419DRAFT_136547, M419DRAFT_25095, M419DRAFT_74305, M419DRAFT_86704, M419DRAFT_8750.
  Tyramine <=> 4-Hydroxyphenylacetaldehyde. Tyramine + H2O + Oxygen <=> 4-Hydroxyphenylacetaldehyde + Ammonia + Hydrogen peroxide (R02382, EC 1.4.3.21). Catalysed by primary-amine oxidase: M419DRAFT_108956, M419DRAFT_112880.
  Very-long-chain acyl-CoA <=> Very-long-chain trans-2,3-dehydroacyl-CoA. Very-long-chain acyl-CoA + NADP+ <=> Very-long-chain trans-2,3-dehydroacyl-CoA + NADPH + H+ (R10828, EC 1.3.1.93). Catalysed by very-long-chain enoyl-CoA reductase: M419DRAFT_71215.
  1,3-Diaminopropane <=> 3-Aminopropanal. 1,3-Diaminopropane + Oxygen + H2O <=> 3-Aminopropanal + Ammonia + Hydrogen peroxide (R03139, EC 1.4.3.21). Catalysed by primary-amine oxidase: M419DRAFT_108956, M419DRAFT_112880.
  (S)-4-Hydroxymandelonitrile <=> Dhurrin. Dhurrin + H2O <=> (S)-4-Hydroxymandelonitrile + beta-D-Glucose (R10035, EC 3.2.1.21). Catalysed by beta-glucosidase: M419DRAFT_109567, M419DRAFT_122639, M419DRAFT_125268, M419DRAFT_136547, M419DRAFT_25095, M419DRAFT_74305, M419DRAFT_86704, M419DRAFT_8750.
  Sphinganine <=> Sphinganine 1-phosphate. ATP + Sphinganine <=> ADP + Sphinganine 1-phosphate (R02976, EC 2.7.1.91). Catalysed by sphingosine kinase: M419DRAFT_89774.
  Sphinganine 1-phosphate <=> Ethanolamine phosphate. Sphinganine 1-phosphate <=> Ethanolamine phosphate + Hexadecanal (R02464, EC 4.1.2.27). Catalysed by sphinganine-1-phosphate aldolase: M419DRAFT_25900.
  Sphinganine <=> Dihydroceramide. Dihydroceramide + H2O <=> Fatty acid + Sphinganine (R06518, EC 3.5.1.23). Catalysed by dihydroceramidase: M419DRAFT_79636, M419DRAFT_87673; neutral ceramidase: M419DRAFT_131409, M419DRAFT_131955.
  Dihydroceramide <=> Phytoceramide. Dihydroceramide + 2 Ferrocytochrome b5 + Oxygen + 2 H+ <=> Phytoceramide + 2 Ferricytochrome b5 + H2O (R06526, EC 1.14.18.5). Catalysed by sphinganine C4-monooxygenase: M419DRAFT_139366.
  Sphinganine <=> Sphinganine 1-phosphate. Sphinganine 1-phosphate + H2O <=> Sphinganine + Orthophosphate (R06520, EC 3.1.3.4, 3.1.3.-). Catalysed by dihydrosphingosine 1-phosphate phosphatase: M419DRAFT_130561.
  Sphinganine <=> Phytosphingosine. Sphinganine + 2 Ferrocytochrome b5 + Oxygen + 2 H+ <=> Phytosphingosine + 2 Ferricytochrome b5 + H2O (R06525, EC 1.14.18.5). Catalysed by sphinganine C4-monooxygenase: M419DRAFT_139366.
  Phytosphingosine <=> Phytoceramide. C26-CoA + Phytosphingosine <=> CoA + Phytoceramide (R06527, EC 2.3.1.297). Catalysed by very-long-chain ceramide synthase: M419DRAFT_111102, M419DRAFT_142544, M419DRAFT_80278, M419DRAFT_83525.
  Phytosphingosine <=> Phytoceramide. Phytoceramide + H2O <=> Fatty acid + Phytosphingosine (R06528, EC 3.5.1.23). Catalysed by neutral ceramidase: M419DRAFT_131409, M419DRAFT_131955.
  N-Acylsphingosine <=> Sphingomyelin. Sphingomyelin + H2O <=> N-Acylsphingosine + Choline phosphate (R02541, EC 3.1.4.12). Catalysed by sphingomyelin phosphodiesterase: M419DRAFT_76757; sphingomyelin phosphodiesterase 2: M419DRAFT_73263.
  Reduced FMN <=> Prenylated FMNH2. Dimethylallyl phosphate + Reduced FMN <=> Prenylated FMNH2 + Orthophosphate (R11225, EC 2.5.1.129). Catalysed by flavin prenyltransferase: M419DRAFT_134240.
  S-(Hydroxymethyl)glutathione <=> S-Formylglutathione. S-(Hydroxymethyl)glutathione + NAD+ <=> S-Formylglutathione + NADH + H+ (R06983, EC 1.1.1.284). Catalysed by S-(hydroxymethyl)glutathione dehydrogenase / alcohol dehydrogenase: M419DRAFT_111615.
  S-Formylglutathione <=> Formate. S-Formylglutathione + H2O <=> Formate + Glutathione (R00527, EC 3.1.2.12). Catalysed by S-formylglutathione hydrolase: M419DRAFT_130436.
  Molybdoenzyme molybdenum cofactor <=> Thio-molybdenum cofactor. Molybdoenzyme molybdenum cofactor + L-Cysteine + Reduced acceptor + H+ <=> Thio-molybdenum cofactor + L-Alanine + H2O + Acceptor (R11583, EC 2.8.1.9). Catalysed by molybdenum cofactor sulfurtransferase: M419DRAFT_72279.
  Dopamine <=> 3,4-Dihydroxyphenylacetaldehyde. Dopamine + H2O + Oxygen <=> 3,4-Dihydroxyphenylacetaldehyde + Ammonia + Hydrogen peroxide (R04300, EC 1.4.3.21). Catalysed by primary-amine oxidase: M419DRAFT_108956, M419DRAFT_112880.
  5-Oxoproline <=> L-Glutamate. ATP + 5-Oxoproline + 2 H2O <=> ADP + Orthophosphate + L-Glutamate (R00251, EC 3.5.2.9). Catalysed by 5-oxoprolinase (ATP-hydrolysing): M419DRAFT_141644, M419DRAFT_88409.
  Propanoate <=> Propanoyl-CoA. ATP + Propanoate + CoA <=> AMP + Diphosphate + Propanoyl-CoA (R00925, EC 6.2.1.1, 6.2.1.17). Catalysed by acetyl-CoA synthetase: M419DRAFT_94039; propionyl-CoA synthetase: M419DRAFT_131934.
  Propanoate <=> Propanoyl phosphate. ATP + Propanoate <=> ADP + Propanoyl phosphate (R01353, EC 2.7.2.1). Catalysed by acetate kinase: M419DRAFT_99242.
  D-Tagatose 6-phosphate <=> D-Tagatose 1,6-bisphosphate. D-Tagatose 6-phosphate + ATP <=> D-Tagatose 1,6-bisphosphate + ADP (R03236, EC 2.7.1.11). Catalysed by 6-phosphofructokinase 1: M419DRAFT_84691.
  D-Tagatose 6-phosphate <=> D-Tagatose 1,6-bisphosphate. CTP + D-Tagatose 6-phosphate <=> CDP + D-Tagatose 1,6-bisphosphate (R03237, EC 2.7.1.11). Catalysed by 6-phosphofructokinase 1: M419DRAFT_84691.
  D-Tagatose 6-phosphate <=> D-Tagatose 1,6-bisphosphate. UTP + D-Tagatose 6-phosphate <=> UDP + D-Tagatose 1,6-bisphosphate (R03238, EC 2.7.1.11). Catalysed by 6-phosphofructokinase 1: M419DRAFT_84691.
